Lactobacillus fructivorans strain ATCC 27394 (Tjmoutinho/Lactobacillus): Amino sugar and nucleotide sugar metabolism
Organism: Fructilactobacillus fructivorans
10 reactions and 8 genes.
The model file names no subsystems; reactions are grouped by the subsystem or pathway that their identifiers have in BiGG, VMH, KEGG or MetaCyc, so a group may be only a fragment of its pathway.

- CDPparatose <=> CDPtyvelose in the cytosol. CDP-3,6-dideoxy-D-glucose 2-epimerase (EC 5.1.3.10), encoded by 1614_._11_._peg_._1474.
- NADP + UDP-MurNAc <=> NADPH + H+ + UDP-N-acetylglucosamine enolpyruvate in the cytosol. UDP-N-acetylmuramate:NADP+ oxidoreductase (EC 1.1.1.158, 1.3.1.98), encoded by 1614_._11_._peg_._1000.
- UDP-N-acetylglucosamine + Phosphoenolpyruvate <=> Phosphate + UDP-N-acetylglucosamine enolpyruvate in the cytosol. Phosphoenolpyruvate:UDP-N-acetyl-D-glucosamine 1-carboxyvinyl-transferase (EC 2.5.1.7), encoded by 1614_._11_._peg_._1265 or 1614_._11_._peg_._946.
- Acetyl-CoA + D-Glucosamine1-phosphate => CoA + H+ + N-Acetyl-D-glucosamine1-phosphate in the cytosol. Acetyl-CoA:D-glucosamine-1-phosphate N-acetyltransferase (EC 2.3.1.157), encoded by 1614_._11_._peg_._1258 and 1614_._11_._peg_._1258.
- UTP + N-Acetyl-D-glucosamine1-phosphate <=> PPi + UDP-N-acetylglucosamine in the cytosol. UTP:N-acetyl-alpha-D-glucosamine-1-phosphate uridylyltransferase (EC 2.7.7.23), encoded by 1614_._11_._peg_._1258 and 1614_._11_._peg_._1258.
- H2O + UDP-N-acetylglucosamine => UDP + N-Acetyl-D-mannosamine in the cytosol. UDP-N-acetyl-D-glucosamine 2-epimerase (EC 3.2.1.183, 5.1.3.14), encoded by 1614_._11_._peg_._1474.
- UDP-N-acetylglucosamine <=> UDP-N-acetyl-D-galactosamine in the cytosol. UDP-N-acetyl-D-glucosamine 4-epimerase (EC 5.1.3.2, 5.1.3.7), encoded by 1614_._11_._peg_._530.
- UDP-N-acetylglucosamine <=> UDP-N-acetyl-D-mannosamine in the cytosol. UDP-N-acetyl-D-glucosamine 2-epimerase (EC 5.1.3.14), encoded by 1614_._11_._peg_._1474.
- ATP + D-Galacturonate <=> ADP + H+ + D-Galacturonate 1-phosphate in the cytosol. ATP:D-galacturonate 1-phosphotransferase (EC 2.7.1.44), encoded by 1614_._11_._peg_._131.
- D-Glucosamine1-phosphate <=> D-Glucosamine phosphate in the cytosol. D-Glucosamine 1-phosphate 1,6-phosphomutase (EC 5.4.2.10), encoded by 1614_._11_._peg_._995.